Folate metabolism in Enterococcus faecalis ATCC 29200
Subsystem of AGORA2 Enterococcus faecalis ATCC 29200, a genome-scale metabolic model of Enterococcus faecalis ATCC 29200, version 2.01. It holds 27 reactions and 31 genes.

reaction | equation | compartment | EC | gene rule | PMID
ADCS: 4-amino-4-deoxychorismate synthase | chorismate + L-glutamine -> 4-amino-4-deoxychorismate + L-glutamate | cytosol | 2.6.1.85 | - | -
ADCL: 4-aminobenzoate synthase | 4-amino-4-deoxychorismate -> 4-Aminobenzoate + H+ + Pyruvate | cytosol | 4.1.3.38 | WP_002375722.1 | -
DHPS: dihydropteroate synthase | 2-Amino-4-hydroxy-6-hydroxymethyl-7,8-dihydropteridine + 4-Aminobenzoate -> Dihydropteroate + H2O | cytosol | 2.5.1.15 | (UMK_RS18020 or WP_002386219.1) or WP_002357580.1 | -
DHFS: dihydrofolate synthase | ATP + Dihydropteroate + L-glutamate -> ADP + 7,8-Dihydrofolate + H+ + phosphate | cytosol | 6.3.2.12 | 525271.4.2095_11_19.peg | -
DHFOR2: dihydrofolate reductase | 7,8-Dihydrofolate + NADP+ <-> Folate + NADPH | cytosol | 1.5.1.3 | UMK_RS11475 or WP_002357568.1 or WP_002355209.1 | -
DHFR: Dihydrofolate Reductase | 7,8-Dihydrofolate + H+ + NADPH <-> NADP+ + 5,6,7,8-Tetrahydrofolate | cytosol | 1.5.1.3 | 525271.4.1361_12.peg or 525271.4.445_12.peg | -
5MTHFGLUNFT: 5-Formyltetrahydrofolate:L-glutamate N-formiminotransferase | 5-formyltetrahydrofolate(2-) + L-glutamate <-> H+ + N-Formyl-L-glutamate + 5,6,7,8-Tetrahydrofolate | cytosol | - | WP_002367438.1 or UMK_RS17455 | -
FPGS_tm: TetrahydrofolateL-glutamate gamma-ligase (ADP-forming) | ATP + L-glutamate + 5,6,7,8-Tetrahydrofolate -> ADP + H+ + phosphate + Tetrahydrofolyl-[Glu](2) | cytosol | 6.3.2.17 | 525271.4.2095_11_19.peg | -
FTHFL: Formate-Tetrahydrofolate Ligase | ATP + Formate + 5,6,7,8-Tetrahydrofolate -> 10-Formyltetrahydrofolate + ADP + phosphate | cytosol | 6.3.2.17 | UMK_RS12195 or WP_002357405.1 | -
FPGS7: Folylpolyglutamate Synthetase (10Fthf) | 10-Formyltetrahydrofolate + ATP + 4 L-glutamate -> 10-formyltetrahydrofolate-[Glu](5) + ADP + 3 H2O + H+ + phosphate | cytosol | 6.3.2.17 | UMK_RS16615 and UMK_RS16615 | -
MTHFC: Methenyltetrahydrofolate Cyclohydrolase | H2O + 5,10-Methenyltetrahydrofolate <-> 10-Formyltetrahydrofolate + H+ | cytosol | 3.5.4.9 | (UMK_RS12195 or WP_002357405.1) or (UMK_RS08750 and UMK_RS08750) | -
GLUFORT: Glutamate formiminotransferase (EC 2.1.2.5) @ Glutamate formyltransferase | 5-Formiminotetrahydrofolate + L-glutamate <-> N-Formimidoyl-L-glutamate + H+ + 5,6,7,8-Tetrahydrofolate | cytosol | 2.1.2.5 | WP_002367438.1 or UMK_RS17455 | -
GLYCL: Glycine Cleavage System | Glycine + NAD+ + 5,6,7,8-Tetrahydrofolate -> CO2 + 5,10-Methylenetetrahydrofolate + NADH + Ammonium | cytosol | 2.1.2.10 | UMK_RS12460 or WP_002357276.1 | -
METFR: methylenetetrahydrofolate reductase NADPH2 | 5-Methyltetrahydrofolate + NADP+ <-> 2 H+ + 5,10-Methylenetetrahydrofolate + NADPH | cytosol | 1.5.1.20 | - | -
MTHFD: Methylenetetrahydrofolate Dehydrogenase (NADP) | 5,10-Methylenetetrahydrofolate + NADP+ <-> 5,10-Methenyltetrahydrofolate + NADPH | cytosol | 1.5.1.5 | UMK_RS08750 and UMK_RS08750 | -
FOMETR: aminomethyltransferase | 5-formyltetrahydrofolate(2-) + H+ <-> H2O + 5,10-Methenyltetrahydrofolate | cytosol | - | UMK_RS12460 or WP_002357276.1 | -
THFHL: rxn03005 | N2-Formyl-N1-(5-phospho-D-ribosyl)glycinamide + 2 H+ + 5,6,7,8-Tetrahydrofolate <-> N1-(5-Phospho-D-ribosyl)glycinamide + H2O + 5,10-Methenyltetrahydrofolate | cytosol | - | WP_002357276.1 or UMK_RS12460 | -
FOLD3: dihydropteroate synthase | 2-Amino-4-hydroxy-6-hydroxymethyl-7,8-dihydropteridine diphosphate + 4-Aminobenzoate -> Dihydropteroate + Diphosphate | cytosol | 2.5.1.15 | 525271.4.2013.peg | -
AKP1: alkaline phosphatase (Dihydroneopterin) | 7,8-dihydroneopterin 3-triphosphate(4-) + 3 H2O -> Dihydroneopterin + 2 H+ + 3 phosphate | cytosol | 3.1.3.1 | WP_002357548.1 or UMK_RS16735 or WP_002371704.1 or WP_002361977.1 | -
DHNPA: dihydroneopterin aldolase | Dihydroneopterin -> 2-Amino-4-hydroxy-6-hydroxymethyl-7,8-dihydropteridine + glycolaldehyde | cytosol | 4.1.2.25 | 525271.4.2009_7.peg | -
HPPK: 2-amino-4-hydroxy-6-hydroxymethyldihydropteridine diphosphokinase | 2-Amino-4-hydroxy-6-hydroxymethyl-7,8-dihydropteridine + ATP -> 2-Amino-4-hydroxy-6-hydroxymethyl-7,8-dihydropteridine diphosphate + AMP + H+ | cytosol | 2.7.6.3 | 525271.4.2010.peg | -
DAPMDH: Meso-diaminopimelate D-dehydrogenase | meso-2,6-Diaminoheptanedioate + H2O + NADP+ <-> H+ + L-2-Amino-6-oxopimelate + NADPH + Ammonium | cytosol | 1.4.1.16 | 525271.4.581.peg | -
FTHFCL: 5-Formethyltetrahydrofolate Cyclo-Ligase | 5-formyltetrahydrofolate(2-) + ATP -> ADP + 5,10-Methenyltetrahydrofolate + phosphate | cytosol | 6.3.3.2 | UMK_RS15905 or WP_002385677.1 | -
r0120: GTP 7, 8-8, 9-Dihydrolase | GTP + H2O -> Formamidopyrimidine nucleoside triphosphate | cytosol | 3.5.4.16 | UMK_RS18030 or (WP_002385981.1 or UMK_RS10010) | -
r0775: Formamidopyrimidine Nucleoside Triphosphate 7, 8-8, 9-Dihydrolase | Formamidopyrimidine nucleoside triphosphate + H2O -> 2,5-Diaminopyrimidine nucleoside triphosphate + Formate + H+ | cytosol | 3.5.4.16 | UMK_RS18030 or (UMK_RS10010 or WP_002385981.1) | -
r0777: GTP 7, 8-8, 9-Dihydrolase | 2,5-Diaminopyrimidine nucleoside triphosphate -> 2,5-Diamino-6-(5-triphosphoryl-3,4-trihydroxy-2-oxopentyl)- amino-4-oxopyrimidine | cytosol | 3.5.4.16 | UMK_RS18030 or (UMK_RS10010 or WP_002385981.1) | -
r0708: 2-Amino-4-Hydroxy-6- (Erythro-1, 2, 3-Trihydroxypropyl) Dihydropteridine Triphosphate 7, 8-8, 9-Dihydrolase | 7,8-dihydroneopterin 3-triphosphate(4-) + H2O -> 2,5-Diamino-6-(5-triphosphoryl-3,4-trihydroxy-2-oxopentyl)- amino-4-oxopyrimidine | cytosol | 3.5.4.16 | UMK_RS18030 or (WP_002385981.1 or UMK_RS10010) | -